One subsystem of GCF_023008265.1 (pascalaldo/bigg_models_data), a genome-scale metabolic model of an organism or community that the file does not name: 7 reactions and 6 genes.
The model file names no subsystems; reactions are grouped by the subsystem or pathway that their identifiers have in BiGG, VMH, KEGG or MetaCyc, so a group may be only a fragment of its pathway.

- Fumarate + H2O <-> L-Malate in the cytosol. Fumarase (EC 4.2.1.2), encoded by CLOINNGCF_023008265_13025. Rhea 12460, 12461; KEGG R01082; MetaNetX MNXR99705.
- L-Malate + Nicotinamide adenine dinucleotide <-> H+ + Nicotinamide adenine dinucleotide - reduced + Oxaloacetate in the cytosol. Malate dehydrogenase (EC 1.1.1.299, 1.1.1.37), encoded by CLOINNGCF_023008265_17545. Rhea 21432, 21433; KEGG R00342; MetaNetX MNXR101439.
- Acetyl-CoA + H2O + Oxaloacetate -> Citrate + Coenzyme A + H+ in the cytosol. Citrate synthase (EC 2.3.3.1, 2.3.3.16, 2.3.3.3), encoded by CLOINNGCF_023008265_05300 or CLOINNGCF_023008265_18595. Rhea 16845, 16846; KEGG R00351; MetaNetX MNXR96920.
- Citrate <-> Isocitrate in the cytosol. Aconitate hydratase (EC 4.2.1.3), encoded by CLOINNGCF_023008265_05295. Rhea 10336, 10337; KEGG R01324; MetaNetX MNXR95384.
- Cis-Aconitate + H2O <-> Isocitrate in the cytosol. Aconitase (half-reaction B, Isocitrate hydro-lyase) (EC 4.2.1.3), encoded by CLOINNGCF_023008265_05295. Rhea 22144, 22145; KEGG R01900; MetaNetX MNXR95387.
- Isocitrate + Nicotinamide adenine dinucleotide phosphate <-> 2-Oxoglutarate + CO2 + Nicotinamide adenine dinucleotide phosphate - reduced in the cytosol. Isocitrate dehydrogenase (NADP) (EC 1.1.1.42), encoded by CLOINNGCF_023008265_05305. Rhea 19629, 19630; KEGG R00267; MetaNetX MNXR100781.
- Citrate <-> Cis-Aconitate + H2O in the cytosol. Aconitase (half-reaction A, Citrate hydro-lyase) (EC 4.2.1.3), encoded by CLOINNGCF_023008265_05295. Rhea 10228, 10229; KEGG R01325; MetaNetX MNXR95386.

Genes: CLOINNGCF_023008265_05295, CLOINNGCF_023008265_05300, CLOINNGCF_023008265_18595, CLOINNGCF_023008265_13025, CLOINNGCF_023008265_05305, CLOINNGCF_023008265_17545

Subsystem: Citric Acid Cycle